# O-Antigen nucleotide sugar biosynthesis - Yersinia pestis D182038
KEGG pathway ypx00541
Organism: Yersinia pestis D182038 (Prokaryotes > Bacteria > Enterobacteria > Yersinia)
The steps and any description are KEGG's general ones. This genome's genes are matched to them by orthology.
Class: Metabolism > Glycan biosynthesis and metabolism

[dTDP-D-Fuc4NAc biosynthesis, Glc-1P => dTDP-D-Fuc4NAc (module M01025, complete in this genome)]
(1) D-Glucose 1-phosphate => dTDP-glucose. dTTP + D-Glucose 1-phosphate <=> Diphosphate + dTDP-glucose (R02328, EC 2.7.7.24). Catalysed by glucose-1-phosphate thymidylyltransferase: rffH (YPD8_3407).
(2) dTDP-glucose => dTDP-4-oxo-6-deoxy-D-glucose. dTDP-glucose <=> dTDP-4-oxo-6-deoxy-D-glucose + H2O (R06513, EC 4.2.1.46). Catalysed by dTDP-glucose 4,6-dehydratase: rffG (YPD8_3408).
(3) dTDP-4-oxo-6-deoxy-D-glucose => dTDP-4-amino-4,6-dideoxy-D-galactose. dTDP-4-amino-4,6-dideoxy-D-galactose + 2-Oxoglutarate <=> dTDP-4-oxo-6-deoxy-D-glucose + L-Glutamate (R04438, EC 2.6.1.59). Catalysed by dTDP-4-amino-4,6-dideoxygalactose transaminase: rffA (YPD8_3405).
(4) dTDP-4-amino-4,6-dideoxy-D-galactose => dTDP-4-acetamido-4,6-dideoxy-alpha-D-galactose. Acetyl-CoA + dTDP-4-amino-4,6-dideoxy-D-galactose <=> CoA + dTDP-4-acetamido-4,6-dideoxy-alpha-D-galactose (R10142, EC 2.3.1.210). Catalysed by dTDP-4-amino-4,6-dideoxy-D-galactose acyltransferase: wecD (YPD8_3406).

[GDP-L-Fuc biosynthesis, GDP-Man => GDP-L-Fuc (module M01016, complete in this genome)]
(1) GDP-mannose => GDP-4-dehydro-6-deoxy-D-mannose. GDP-mannose <=> GDP-4-dehydro-6-deoxy-D-mannose + H2O (R00888, EC 4.2.1.47). Catalysed by GDPmannose 4,6-dehydratase: YPD8_2713, YPD8_2714.
(2) GDP-4-dehydro-6-deoxy-D-mannose => GDP-L-fucose. GDP-L-fucose + NADP+ <=> GDP-4-dehydro-6-deoxy-D-mannose + NADPH + H+ (R05692, EC 1.1.1.271). Catalysed by GDP-L-fucose synthase: wcaG (YPD8_2712).

[UDP-ManNAcA biosynthesis, UDP-GlcNAc => UDP-ManNAcA (module M01014, complete in this genome)]
(1) UDP-N-acetyl-alpha-D-glucosamine <=> UDP-N-acetyl-D-mannosamine (R00420, EC 5.1.3.14). Catalysed by UDP-N-acetylglucosamine 2-epimerase (non-hydrolysing): rffE (YPD8_3410).
(2) UDP-N-acetyl-D-mannosamine => UDP-N-acetyl-D-mannosaminouronate. UDP-N-acetyl-D-mannosamine + 2 NAD+ + H2O <=> UDP-N-acetyl-D-mannosaminouronate + 2 NADH + 2 H+ (R03317, EC 1.1.1.336). Catalysed by UDP-N-acetyl-D-mannosaminuronic acid dehydrogenase: rffD (YPD8_3409).

[CDP-Tyv biosynthesis, Glc-1P => CDP-Par => CDP-Tyv (module M01029, partly present)]
(1) D-Glucose 1-phosphate <=> CDP-glucose. CTP + D-Glucose 1-phosphate <=> Diphosphate + CDP-glucose (R00956, EC 2.7.7.33). Catalysed by glucose-1-phosphate cytidylyltransferase: ddhA (YPD8_2723).
(2) CDP-glucose => CDP-4-dehydro-6-deoxy-D-glucose. CDP-glucose <=> CDP-4-dehydro-6-deoxy-D-glucose + H2O (R02426, EC 4.2.1.45). Catalysed by CDP-glucose 4,6-dehydratase: YPD8_2722.
(3) CDP-4-dehydro-6-deoxy-D-glucose => CDP-4-dehydro-3,6-dideoxy-D-glucose. CDP-4-dehydro-3,6-dideoxy-D-glucose + NAD+ + H2O <=> CDP-4-dehydro-6-deoxy-D-glucose + NADH + H+ (R03391, EC 1.17.1.1). Catalysed by CDP-4-dehydro-6-deoxyglucose reductase, E3: ddhD (YPD8_2724); CDP-4-dehydro-6-deoxyglucose reductase, E1: ddhC (YPD8_2721). Alternatively: CDP-4-dehydro-3,6-dideoxy-D-glucose + NADP+ + H2O <=> CDP-4-dehydro-6-deoxy-D-glucose + NADPH + H+ (R03392, EC 1.17.1.1). Catalysed by CDP-4-dehydro-6-deoxyglucose reductase, E3: ddhD; CDP-4-dehydro-6-deoxyglucose reductase, E1: ddhC.
(4) CDP-4-dehydro-3,6-dideoxy-D-glucose => CDP-3,6-dideoxy-D-glucose. CDP-3,6-dideoxy-D-glucose + NADP+ <=> CDP-4-dehydro-3,6-dideoxy-D-glucose + NADPH + H+ (R04265, EC 1.1.1.342). Catalysed by CDP-paratose synthetase: prt (YPD8_2720).
(5) CDP-3,6-dideoxy-D-glucose <=> CDP-3,6-dideoxy-D-mannose. Reaction R04266. No gene is listed for this step.

[Further reactions]
- UDP-glucose => UDP-glucuronate. UDP-glucose + H2O + 2 NAD+ <=> UDP-glucuronate + 2 NADH + 2 H+ (R00286, EC 1.1.1.22). Catalysed by UDPglucose 6-dehydrogenase: YPD8_1637.
- D-Mannose 1-phosphate <=> GDP-mannose. GTP + D-Mannose 1-phosphate <=> Diphosphate + GDP-mannose (R00885, EC 2.7.7.13). Catalysed by mannose-1-phosphate guanylyltransferase: YPD8_2711.
- D-Glucose 1-phosphate <=> UDP-glucose. UTP + D-Glucose 1-phosphate <=> Diphosphate + UDP-glucose (R00289, EC 2.7.7.9). Catalysed by UTP--glucose-1-phosphate uridylyltransferase: galF (YPD8_1576), galU (YPD8_1577).
- N-Acetyl-alpha-D-glucosamine 1-phosphate => UDP-N-acetyl-alpha-D-glucosamine. UTP + N-Acetyl-alpha-D-glucosamine 1-phosphate <=> Diphosphate + UDP-N-acetyl-alpha-D-glucosamine (R00416, EC 2.7.7.23). Catalysed by bifunctional UDP-N-acetylglucosamine pyrophosphorylase / glucosamine-1-phosphate N-acetyltransferase: YPD8_3632.

[Other genes on the map]
- YPD8_1136: UDP-glucose 4-epimerase [K01784; EC 5.1.3.2]
- manA (YPD8_1380): mannose-6-phosphate isomerase [K01809; EC 5.3.1.8]
- manB (YPD8_2218): phosphomannomutase [K01840; EC 5.4.2.8]
- YPD8_2709: phosphomannomutase [K01840; EC 5.4.2.8]

[Modules complete in this genome]
- CMP-KDO biosynthesis, ribulose-5P => CMP-KDO (M00063)
- ADP-LDmanHep biosynthesis, sedoheptulose-7P => ADP-LDmanHep (M00064)
- Und-P-alpha-L-Ara4N biosynthesis, UDP-Glc => UDP-L-Ara4FN => Und-P-alpha-L-Ara4N (M00761)
- GDP-L-Fuc biosynthesis, GDP-Man => GDP-L-Fuc (M01016)
- UDP-ManNAcA biosynthesis, UDP-GlcNAc => UDP-ManNAcA (M01014)
- dTDP-D-Fuc4NAc biosynthesis, Glc-1P => dTDP-D-Fuc4NAc (M01025)
